One subsystem of KBase model GCF_900078695.1, a genome-scale metabolic model of Bordetella trematum: 17 reactions and 27 genes.
The model file names no subsystems; reactions are grouped by the subsystem or pathway that their identifiers have in BiGG, VMH, KEGG or MetaCyc, so a group may be only a fragment of its pathway.

reaction | equation | compartment | EC | gene rule | PMID
(3R)-3-Hydroxybutanoyl-CoA hydro-lyase | (R)-3-Hydroxybutanoyl-CoA ⇌ H2O + Crotonyl-CoA | cytosol | 4.2.1.55 | A6744_RS02310 | -
(R)-Glycerate:NAD+ oxidoreductase | NAD + Glycerate ⇌ NADH + H+ + Tartronate semialdehyde | cytosol | 1.1.1.60 | A6744_RS02825 | -
hydroxypyruvate aldose-ketose-isomerase | Hydroxypyruvate ⇌ Tartronate semialdehyde | cytosol | 5.3.1.22 | A6744_RS18795 | -
(R)-Glycerate:NADP+ oxidoreductase | NADP + Glycerate ⇌ NADPH + H+ + Tartronate semialdehyde | cytosol | 1.1.1.60 | A6744_RS02825 | -
isocitrate glyoxylate-lyase (succinate-forming) | Isocitrate ⇌ Succinate + Glyoxalate | cytosol | 4.1.3.1 | A6744_RS02245 and A6744_RS20375 | -
aldehyde dehydrogenase (glyoxylate, NAD) | H2O + NAD + Glyoxalate ⇌ NADH + 2 H+ + Oxalate | cytosol | - | A6744_RS14940 and A6744_RS10135 and A6744_RS05775 | -
(R,R)-tartrate hydro-lyase (oxaloacetate-forming) | Tartrate → H2O + Oxaloacetate | cytosol | 4.2.1.32 | A6744_RS01305 or A6744_RS01300 | -
(R)-3-Hydroxybutanoyl-CoA:NADP+ oxidoreductase | NADP + (R)-3-Hydroxybutanoyl-CoA ⇌ NADPH + H+ + Acetoacetyl-CoA | cytosol | 1.1.1.36 | A6744_RS13290 and A6744_RS16520 | -
hydrogen-peroxide:hydrogen-peroxide oxidoreductase | 2 H2O2 → 2 H2O + O2 | cytosol | 1.11.1.21, 1.11.1.6 | A6744_RS02385 and A6744_RS08065 and A6744_RS05905 | -
tartrate dehydrogenase | NAD + Tartrate ⇌ NADH + H+ + Oxaloglycolate | cytosol | 1.1.1.93 | A6744_RS15000 | -
meso-Tartaric acid:NAD+ oxidoreductase | NAD + meso-Tartrate ⇌ NADH + H+ + Oxaloglycolate | cytosol | 1.1.1.93 | A6744_RS15000 | -
10-Formyltetrahydrofolate amidohydrolase | H2O + 10-Formyltetrahydrofolate → Formate + H+ + Tetrahydrofolate | cytosol | 3.5.1.10 | A6744_RS01995 | -
Formate:NAD+ oxidoreductase | NAD + Formate → NADH + CO2 | cytosol | 1.17.1.9, 1.2.1.2 | A6744_RS11650 or (A6744_RS04735 and A6744_RS04740) or A6744_RS04725 or A6744_RS04730 or A6744_RS10425 | -
L-Glutamate:ferredoxin oxidoreductase (transaminating) | 2 L-Glutamate + 2 Oxidizedferredoxin ⇌ 2-Oxoglutarate + L-Glutamine + 2 H+ + 2 Reducedferredoxin | cytosol | 1.4.7.1 | A6744_RS18085 | -
2-Phosphoglycolate phosphohydrolase | H2O + 2-Phosphoglycolate → Phosphate + Glycolate | cytosol | 3.1.3.18 | A6744_RS07815 and A6744_RS04660 | -
Glycolate:oxygen 2-oxidoreductase | O2 + Glycolate → H2O2 + Glyoxalate | cytosol | 1.1.3.15 | A6744_RS18245 | -
glycolaldehyde:NAD+ oxidoreductase | H2O + NAD + Glycolaldehyde → NADH + 2 H+ + Glycolate | cytosol | 1.2.1.21 | - | -

Genes: A6744_RS02310, A6744_RS02825, A6744_RS02245, A6744_RS20375, A6744_RS01305, A6744_RS01300, A6744_RS18795, A6744_RS13290, A6744_RS16520, A6744_RS14940, A6744_RS10135, A6744_RS05775, A6744_RS02385, A6744_RS08065, A6744_RS05905, A6744_RS15000, A6744_RS18245, A6744_RS01995, A6744_RS18085, A6744_RS11650, A6744_RS04735, A6744_RS04740, A6744_RS04725, A6744_RS04730, A6744_RS10425, A6744_RS07815, A6744_RS04660

Subsystem: Glyoxylate and dicarboxylate metabolism